Benzoate degradation in Shigella sonnei (strain Ss046)
Subsystem of Path2Models BMID000000140468, a genome-scale metabolic model of Shigella sonnei (strain Ss046). It holds 13 reactions and 19 genes.
The model assigns no subsystems; reactions are grouped by the KEGG pathway of their KEGG reaction, so a group may be only a fragment of its pathway. Arrows are two-way because the pipeline did not curate directions.

- H2O + crotonoyl-CoA(4-) ⇌ (S)-3-hydroxybutanoyl-CoA(4-) in the intracellular. (S)-3-Hydroxybutanoyl-CoA hydro-lyase (EC 4.2.1.-, 4.2.1.116, 4.2.1.17, 4.2.1.55), encoded by SSON_2397 or SSON_4019.
- H(+) + acetoacetyl-CoA(4-) + NADPH ⇌ (S)-3-hydroxybutanoyl-CoA(4-) + NADP(+) in the intracellular. (S)-3-Hydroxybutanoyl-CoA:NADP+ oxidoreductase (EC 1.1.1.157, 1.1.1.35), encoded by SSON_2397 or SSON_4019.
- CoA + acetoacetyl-CoA(4-) ⇌ 2 acetyl-CoA(4-) in the intracellular. Acetyl-CoA:acetyl-CoA C-acetyltransferase (EC 2.3.1.16, 2.3.1.9), encoded by SSON_2283 or SSON_3004.
- CoA + 3-oxoadipyl-CoA(5-) ⇌ acetyl-CoA(4-) + succinyl-CoA(5-) in the intracellular. Succinyl-CoA:acetyl-CoA C-acyltransferase (EC 2.3.1.-, 2.3.1.16, 2.3.1.174), encoded by SSON_2398 or SSON_4018.
- H(+) + NADH(2-) + acetyl-CoA(4-) ⇌ CoA + acetaldehyde + NAD(+) in the intracellular. acetaldehyde:NAD+ oxidoreductase (CoA-acetylating) (EC 1.2.1.10), encoded by SSON_0330 or SSON_1939 or SSON_2535 or MetaCyc_GJJF_1836_MONOMER or MetaCyc_GJJF_329_MONOMER.
- pyruvate + acetaldehyde ⇌ 4-hydroxy-2-oxopentanoate in the intracellular. 4-hydroxy-2-oxopentanoate pyruvate-lyase (acetaldehyde-forming) (EC 4.1.3.39), encoded by SSON_0331 or MetaCyc_GJJF_330_MONOMER.
- H2O + 2-Hydroxy-2,4-pentadienoate ⇌ 4-hydroxy-2-oxopentanoate in the intracellular. R02601 (EC 4.2.1.-, 4.2.1.80), encoded by SSON_0329 or MetaCyc_GJJF_328_MONOMER.
- H(+) + NADH(2-) + benzene + dioxygen ⇌ cis-1,2-dihydrobenzene-1,2-diol + NAD(+) in the intracellular. benzene,NADH:oxygene 1,2-oxidoreductase (EC 1.14.12.3), encoded by SSON_2622 or SSON_2624.
- 2 H(+) + cis,cis-muconate ⇌ catechol + dioxygen in the intracellular. Catechol:oxygen 1,2-oxidoreductase(decyclizing) (EC 1.13.11.1), no gene assigned.
- H(+) + cis,cis-muconate ⇌ 5-oxo-2,5-dihydro-2-furylacetate in the intracellular. 2,5-Dihydro-5-oxofuran-2-acetate lyase (decyclizing) (EC 5.5.1.1), encoded by MetaCyc_GJJF_1809_MONOMER.
- 5-oxo-2,5-dihydro-2-furylacetate ⇌ 5-oxo-4,5-dihydro-2-furylacetate in the intracellular. 5-oxo-2,5-dihydrofuran-2-acetate delta3-delat2-isomerase (EC 5.3.3.4), no gene assigned.
- H2O + 5-oxo-4,5-dihydro-2-furylacetate ⇌ H(+) + 3-oxoadipate in the intracellular. 4-carboxymethylbut-3-en-4-olide enol-lactonohydrolase (EC 3.1.1.24), no gene assigned.
- (3E)-2-oxohex-3-enedioate ⇌ (3E)-2-oxohex-3-enedioate in the intracellular. R03966 (EC 5.3.2.-, 5.3.2.6), encoded by SSON_1664.

Genes: SSON_2397, SSON_4019, SSON_2283, SSON_3004, SSON_0331, MetaCyc_GJJF_330_MONOMER, SSON_0329, MetaCyc_GJJF_328_MONOMER, SSON_2622, SSON_2624, SSON_2398, SSON_4018, SSON_1664, SSON_0330, SSON_1939, SSON_2535, MetaCyc_GJJF_1836_MONOMER, MetaCyc_GJJF_329_MONOMER, MetaCyc_GJJF_1809_MONOMER